Pathway: Biotin metabolism - Shewanella baltica OS155
KEGG pathway sbl00780
Organism: Shewanella baltica OS155 (Prokaryotes > Bacteria > other Gammaproteobacteria > Shewanella)
Genes are placed on KEGG's reference pathway by orthology. The organism may not use every step.
Class: Metabolism > Metabolism of cofactors and vitamins

Biotin (vitamin H or vitamin B7) is the essential cofactor of biotin-dependent carboxylases, such as pyruvate carboxylase and acetyl-CoA carboxylase. Mammals cannot synthesize biotin, while in bacteria, fungi, and plants it is synthesized from pimelate thioester through different pathways. In E. coli and many organisms, pimelate thioester is derived from malonyl-ACP. The pathway starts with the methylation to malonyl-ACP methyl ester, followed by the fatty acid chain elongation cycle to form pimeloyl-ACP methyl ester, which is then demethylated to form pimeloyl-ACP. Pimeloyl-ACP is converted to biotin through the final four steps in the biotin bicyclic ring assembly, which are conserved among biotin-producing organisms. In B. subtilis, biotin is derived from pimeloyl-ACP formed by oxidative cleavage of long-chain acyl-ACPs. Some bacteria synthesize biotin from pimeloyl-CoA derived from pimelate. Biotin is covalently attached to biotin-dependent carboxylase by biotin protein ligase, also known as holocarboxylase synthase in mammals, to form an active holocarboxylase. After degradation of the biotinylated carboxylase into biocytin, it is further degraded by biotinidase to release free biotin, which is recycled in holocarboxylase synthesis. Biotin is catabolized by beta-oxidation of the valeric acid side chain or oxidation of sulfur in the heterocyclic ring.

Biotin biosynthesis, pimeloyl-ACP/CoA => biotin (module M00123, complete in this genome)
Step 1: Pimeloyl-[acyl-carrier protein] => 8-Amino-7-oxononanoate. Pimeloyl-[acyl-carrier protein] + L-Alanine <=> 8-Amino-7-oxononanoate + Acyl-carrier protein + CO2 (R10124, EC 2.3.1.47). Catalysed by 8-amino-7-oxononanoate synthase: Sbal_1759.
Step 2: New starting compound: Pimeloyl-CoA => 8-Amino-7-oxononanoate. Pimeloyl-CoA + L-Alanine <=> 8-Amino-7-oxononanoate + CoA + CO2 (R03210, EC 2.3.1.47). Catalysed by 8-amino-7-oxononanoate synthase: Sbal_1759.
Step 3: 8-Amino-7-oxononanoate => 7,8-Diaminononanoate. S-Adenosyl-L-methionine + 8-Amino-7-oxononanoate <=> S-Adenosyl-4-methylthio-2-oxobutanoate + 7,8-Diaminononanoate (R03231, EC 2.6.1.62). Catalysed by adenosylmethionine---8-amino-7-oxononanoate aminotransferase: Sbal_1757.
Step 4: 7,8-Diaminononanoate => Dethiobiotin. ATP + 7,8-Diaminononanoate + CO2 <=> ADP + Orthophosphate + Dethiobiotin (R03182, EC 6.3.3.3). Catalysed by dethiobiotin synthetase: Sbal_1761.
Step 5: Dethiobiotin => Biotin. Dethiobiotin + Sulfur donor + 2 S-Adenosyl-L-methionine + 2 e- + 2 H+ <=> Biotin + 2 L-Methionine + 2 5'-Deoxyadenosine (R01078, EC 2.8.1.6). Catalysed by biotin synthase: Sbal_1758.

Pimeloyl-ACP biosynthesis, BioC-BioH pathway, malonyl-ACP => pimeloyl-ACP (module M00572, partly present)
Step 1: Malonyl-[acyl-carrier protein] => Malonyl-[acp] methyl ester. S-Adenosyl-L-methionine + Malonyl-[acyl-carrier protein] <=> S-Adenosyl-L-homocysteine + Malonyl-[acp] methyl ester (R09543, EC 2.1.1.197). Catalysed by malonyl-CoA O-methyltransferase: Sbal_1760.
Step 2: Malonyl-[acp] methyl ester => 3-Ketoglutaryl-[acp] methyl ester. Malonyl-[acp] methyl ester + Malonyl-[acyl-carrier protein] <=> 3-Ketoglutaryl-[acp] methyl ester + CO2 + Acyl-carrier protein (R10115, EC 2.3.1.179, 2.3.1.41). Catalysed by 3-oxoacyl-[acyl-carrier-protein] synthase I: Sbal_0330, Sbal_2746; 3-oxoacyl-[acyl-carrier-protein] synthase II: Sbal_0327, Sbal_1721.
Step 3: 3-Ketoglutaryl-[acp] methyl ester => 3-Hydroxyglutaryl-[acp] methyl ester. 3-Ketoglutaryl-[acp] methyl ester + NADPH + H+ <=> 3-Hydroxyglutaryl-[acp] methyl ester + NADP+ (R10116, EC 1.1.1.100). Catalysed by 3-oxoacyl-[acyl-carrier protein] reductase: Sbal_0328, Sbal_1501, Sbal_1719, Sbal_2960.
Step 4: 3-Hydroxyglutaryl-[acp] methyl ester => Enoylglutaryl-[acp] methyl ester. 3-Hydroxyglutaryl-[acp] methyl ester <=> Enoylglutaryl-[acp] methyl ester + H2O (R10117, EC 4.2.1.59). Catalysed by 3-hydroxyacyl-[acyl-carrier-protein] dehydratase: Sbal_1461.
Step 5: Enoylglutaryl-[acp] methyl ester => Glutaryl-[acp] methyl ester. Reaction R10118. No gene is listed for this step.
Step 6: Glutaryl-[acp] methyl ester => 3-Ketopimeloyl-[acp] methyl ester. Glutaryl-[acp] methyl ester + Malonyl-[acyl-carrier protein] <=> 3-Ketopimeloyl-[acp] methyl ester + CO2 + Acyl-carrier protein (R10119, EC 2.3.1.179, 2.3.1.41). Catalysed by 3-oxoacyl-[acyl-carrier-protein] synthase I: Sbal_0330, Sbal_2746; 3-oxoacyl-[acyl-carrier-protein] synthase II: Sbal_0327, Sbal_1721.
Step 7: 3-Ketopimeloyl-[acp] methyl ester => 3-Hydroxypimeloyl-[acp] methyl ester. 3-Ketopimeloyl-[acp] methyl ester + NADPH + H+ <=> 3-Hydroxypimeloyl-[acp] methyl ester + NADP+ (R10120, EC 1.1.1.100). Catalysed by 3-oxoacyl-[acyl-carrier protein] reductase: Sbal_0328, Sbal_1501, Sbal_1719, Sbal_2960.
Step 8: 3-Hydroxypimeloyl-[acp] methyl ester => Enoylpimeloyl-[acp] methyl ester. 3-Hydroxypimeloyl-[acp] methyl ester <=> Enoylpimeloyl-[acp] methyl ester + H2O (R10121, EC 4.2.1.59). Catalysed by 3-hydroxyacyl-[acyl-carrier-protein] dehydratase: Sbal_1461.
Step 9: Enoylpimeloyl-[acp] methyl ester => Pimeloyl-[acyl-carrier protein] methyl ester. Reaction R10122. No gene is listed for this step.
Step 10: Pimeloyl-[acyl-carrier protein] methyl ester => Pimeloyl-[acyl-carrier protein]. Pimeloyl-[acyl-carrier protein] methyl ester + H2O <=> Pimeloyl-[acyl-carrier protein] + Methanol (R09725, EC 3.1.1.85). Catalysed by pimeloyl-[acyl-carrier protein] methyl ester esterase: Sbal_0140.

Further reactions
8-Amino-7-(carboxyamino)nonanoate => Dethiobiotin. 8-Amino-7-(carboxyamino)nonanoate + ATP <=> Dethiobiotin + ADP + Orthophosphate (R12934, EC 6.3.3.3). Catalysed by dethiobiotin synthetase: Sbal_1761.
Biotin => Biotinyl-5'-AMP. ATP + Biotin <=> Diphosphate + Biotinyl-5'-AMP (R01074, EC 6.3.4.15). Catalysed by BirA family transcriptional regulator, biotin operon repressor / biotin---[acetyl-CoA-carboxylase] ligase: Sbal_4174.
Biotinyl-5'-AMP => Holo-[carboxylase]. Biotinyl-5'-AMP + Apo-[carboxylase] <=> AMP + Holo-[carboxylase] (R05145, EC 6.3.4.15). Catalysed by BirA family transcriptional regulator, biotin operon repressor / biotin---[acetyl-CoA-carboxylase] ligase: Sbal_4174.

Compounds on the reference map, across all species
L-Lysine; Urea; Biotin; 7,8-Diaminononanoate; Pimeloyl-CoA; 8-Amino-7-oxononanoate; Malonyl-[acyl-carrier protein]; Biotinyl-CoA; Dethiobiotin; Pimelate; Biocytin; Biotinyl-5'-AMP; Holo-[carboxylase]; Malonyl-[acp] methyl ester; Pimeloyl-[acyl-carrier protein]; Pimeloyl-[acyl-carrier protein] methyl ester; 3-Ketoglutaryl-[acp] methyl ester; 3-Hydroxyglutaryl-[acp] methyl ester; Enoylglutaryl-[acp] methyl ester; Glutaryl-[acp] methyl ester; 3-Ketopimeloyl-[acp] methyl ester; 3-Hydroxypimeloyl-[acp] methyl ester; Enoylpimeloyl-[acp] methyl ester; Bisnorbiotin; Tetranorbiotin; Biotin sulfoxide; Biotin sulfone; Long-chain acyl-[acyl-carrier protein]; 8-Amino-7-(carboxyamino)nonanoate

Modules complete in this genome
Biotin biosynthesis, pimeloyl-ACP/CoA => biotin (M00123)

Related pathways
Fatty acid biosynthesis; Lysine degradation
